One subsystem of Lactobacillus casei BL23 (Tjmoutinho/Lactobacillus), a genome-scale metabolic model of Lacticaseibacillus casei BL23: 11 reactions and 7 genes.
The model file names no subsystems; reactions are grouped by the subsystem or pathway that their identifiers have in BiGG, VMH, KEGG or MetaCyc, so a group may be only a fragment of its pathway.

1. CoA:apo-[acyl-carrier-protein] pantetheinephosphotransferase, EC 2.7.8.-, 2.7.8.7
   CoA + apo-ACP <-> Adenosine 3-5-bisphosphate + ACP  (cytosol)
   Genes: 543734_._4_._peg_._2407

2. ATP:pantothenate 4'-phosphotransferase, EC 2.7.1.33
   ATP + PAN <-> ADP + H+ + 4-phosphopantothenate  (cytosol)
   Genes: 543734_._4_._peg_._2045 or 543734_._4_._peg_._2045

3. (R)-4'-Phosphopantothenate:L-cysteine ligase, EC 6.3.2.5
   CTP + L-Cysteine + 4-phosphopantothenate -> PPi + CMP + 2 H+ + (R)-4'-Phosphopantothenoyl-L-cysteine  (cytosol)
   Genes: 543734_._4_._peg_._1749

4. ATP:pantothenate 4'-phosphotransferase, EC 2.7.1.33
   ATP + N-Pantothenoylcysteine <-> ADP + H+ + (R)-4'-Phosphopantothenoyl-L-cysteine  (cytosol)
   Genes: 543734_._4_._peg_._2045

5. N-[(R)-4'-Phosphopantothenoyl]-L-cysteine carboxy-lyase, EC 4.1.1.36
   H+ + (R)-4'-Phosphopantothenoyl-L-cysteine -> CO2 + Phosphopantetheine  (cytosol)
   Genes: 543734_._4_._peg_._1749 and 543734_._4_._peg_._1749

6. ATP:pantetheine-4'-phosphate adenylyltransferase, EC 2.7.7.3
   ATP + Phosphopantetheine <-> PPi + Dephospho-CoA  (cytosol)
   Genes: 543734_._4_._peg_._1454

7. ATP:dephospho-CoA 3'-phosphotransferase, EC 2.7.1.24
   ATP + Dephospho-CoA -> ADP + CoA + H+  (cytosol)
   Genes: 543734_._4_._peg_._1830

8. ATP:pantothenate 4'-phosphotransferase, EC 2.7.1.33, 2.7.1.34
   ATP + Pantetheine <-> ADP + H+ + Phosphopantetheine  (cytosol)
   Genes: 543734_._4_._peg_._2045

9. (R)-4'-Phosphopantothenate:L-cysteine ligase, EC 6.3.2.5, 6.3.2.51
   ATP + L-Cysteine + 4-phosphopantothenate -> PPi + AMP + 2 H+ + (R)-4'-Phosphopantothenoyl-L-cysteine  (cytosol)
   Genes: 543734_._4_._peg_._1749

10. (R)-Pantoate:NADP+ 2-oxidoreductase, EC 1.1.1.169
   NADP + Pantoate <-> NADPH + H+ + 2-Dehydropantoate  (cytosol)
   Genes: 543734_._4_._peg_._1571 or 543734_._4_._peg_._1571

11. 5,10-Methylenetetrahydrofolate:3-methyl-2-oxobutanoate hydroxymethyltransferase, EC 2.1.2.11
   H2O + 3-Methyl-2-oxobutanoate + 5-10-Methylenetetrahydrofolate <-> Tetrahydrofolate + 2-Dehydropantoate  (cytosol)
   Genes: 543734_._4_._peg_._1869

Genes: 543734_._4_._peg_._1749, 543734_._4_._peg_._1830, 543734_._4_._peg_._1454, 543734_._4_._peg_._2407, 543734_._4_._peg_._2045, 543734_._4_._peg_._1571, 543734_._4_._peg_._1869

Subsystem: Pantothenate and CoA biosynthesis